Pyruvate Metabolism in Escherichia coli (genome 562.28395)
Subsystem of BiGGr 562_28395, a genome-scale metabolic model of Escherichia coli (genome 562.28395). It holds 10 reactions and 37 genes.
The model file names no subsystems; reactions are grouped by the subsystem or pathway that their identifiers have in BiGG, VMH, KEGG or MetaCyc, so a group may be only a fragment of its pathway.

reaction | equation | compartment | EC | gene rule | PMID
acetate kinase | acetate + ATP(4-) <=> acetyl phosphate(2-) + ADP(3-) | cytosol | 2.7.2.1, 2.7.2.15 | FMGBINNB_02300 or FMGBINNB_01851 or FMGBINNB_03110 | -
phosphotransacetylase | acetyl-CoA(4-) + phosphate <=> acetyl phosphate(2-) + coenzyme A(4-) | cytosol | 2.3.1.8 | FMGBINNB_02301 or FMGBINNB_02463 | -
acetaldehyde dehydrogenase (acetylating) | acetaldehyde + coenzyme A(4-) + NAD(1-) <=> acetyl-CoA(4-) + hydron + NADH(2-) | cytosol | 1.2.1.10 | FMGBINNB_00351 or FMGBINNB_01236 | -
Pyruvate synthase | 2 Flavodoxin semi oxidized + coenzyme A(4-) + pyruvate <=> 2 Flavodoxin reduced + acetyl-CoA(4-) + CO2 + hydron | cytosol | - | (FMGBINNB_01376 and FMGBINNB_00682) or (FMGBINNB_01376 and FMGBINNB_02899) | -
alcohol dehydrogenase (ethanol) | ethanol + NAD(1-) <=> acetaldehyde + hydron + NADH(2-) | cytosol | 1.1.1.1, 1.1.1.71 | FMGBINNB_01236 or FMGBINNB_01478 | -
oxaloacetate decarboxylase | hydron + oxaloacetate(2-) => CO2 + pyruvate | cytosol | 1.1.1.38, 1.1.1.40, 4.1.1.3 | FMGBINNB_01852 | -
pyruvate formate lyase | coenzyme A(4-) + pyruvate => acetyl-CoA(4-) + formate | cytosol | 2.3.1.54 | (FMGBINNB_00901 and FMGBINNB_00902) or (FMGBINNB_00901 and FMGBINNB_03109) or (FMGBINNB_03951 and FMGBINNB_03952) or ((FMGBINNB_00901 and FMGBINNB_00902) and FMGBINNB_02588) | -
Formate-hydrogen lyase | formate + hydron => CO2 + dihydrogen | cytosol | - | (FMGBINNB_04085 and (FMGBINNB_02496 and FMGBINNB_02494 and FMGBINNB_02492 and FMGBINNB_02489 and FMGBINNB_02490 and FMGBINNB_02493 and FMGBINNB_02497 and FMGBINNB_02495 and FMGBINNB_02491 and FMGBINNB_02488)) or (FMGBINNB_04085 and (FMGBINNB_02724 and FMGBINNB_02725 and FMGBINNB_02726 and FMGBINNB_02722 and FMGBINNB_02723 and FMGBINNB_02721)) | - Closed in the default model.
D-lactate dehydrogenase | (R)-lactate + NAD(1-) <=> hydron + NADH(2-) + pyruvate | cytosol | 1.1.1.28 | FMGBINNB_01379 | -
acetyl-CoA synthetase | acetate + ATP(4-) + coenzyme A(4-) => acetyl-CoA(4-) + adenosine 5'-monophosphate(2-) + diphosphate(3-) | cytosol | 6.2.1.1 | FMGBINNB_04074 | -

Genes: FMGBINNB_00351, FMGBINNB_01236, FMGBINNB_04074, FMGBINNB_00901, FMGBINNB_00902, FMGBINNB_03109, FMGBINNB_03951, FMGBINNB_03952, FMGBINNB_02588, FMGBINNB_02301, FMGBINNB_02463, FMGBINNB_02300, FMGBINNB_01851, FMGBINNB_03110, FMGBINNB_01478, FMGBINNB_01852, FMGBINNB_04085, FMGBINNB_02496, FMGBINNB_02494, FMGBINNB_02492, FMGBINNB_02489, FMGBINNB_02490, FMGBINNB_02493, FMGBINNB_02497, FMGBINNB_02495, FMGBINNB_02491, FMGBINNB_02488, FMGBINNB_02724, FMGBINNB_02725, FMGBINNB_02726, FMGBINNB_02722, FMGBINNB_02723, FMGBINNB_02721, FMGBINNB_01379, FMGBINNB_01376, FMGBINNB_00682, FMGBINNB_02899